Path2Models BMID000000142290: Terpenoid backbone biosynthesis
Organism: Deinococcus gobiensis (strain DSM 21396 / JCM 16679 / CGMCC 1.7299 / I-0)
17 reactions and 14 genes.
The model assigns no subsystems; reactions are grouped by the KEGG pathway of their KEGG reaction, so a group may be only a fragment of its pathway. Arrows are two-way because the pipeline did not curate directions.

1. Acetyl-CoA:acetyl-CoA C-acetyltransferase (MNXR341_i), EC 2.3.1.16, 2.3.1.9
   CoA + acetoacetyl-CoA(4-) ⇌ 2 acetyl-CoA(4-)  (intracellular)
   Genes: DGo_CA1206 or DGo_CA1669 or DGo_CA2275

2. 1-Deoxy-D-xylulose-5-phosphate pyruvate-lyase (carboxylating) (MNXR1819_i), EC 2.2.1.7
   H(+) + pyruvate + D-glyceraldehyde 3-phosphate ⇌ CO(2) + 1-deoxy-D-xylulose 5-phosphate(2-)  (intracellular)
   Genes: DGo_CA1513

3. 1-Deoxy-D-xylulose-5-phosphate isomeroreductase (MNXR1818_i), EC 1.1.1.267
   H(+) + NADPH + 1-deoxy-D-xylulose 5-phosphate(2-) ⇌ 2-C-methyl-D-erythritol 4-phosphate(2-) + NADP(+)  (intracellular)
   Genes: DGo_CA1845

4. CTP: 2-C-Methyl-D-erythritol 4-phosphate cytidylyltransferase (MNXR3483_i), EC 2.7.7.60
   H(+) + diphosphate(3-) + 4-CDP-2-C-methyl-D-erythritol(2-) ⇌ H(+) + 2-C-methyl-D-erythritol 4-phosphate(2-) + CTP(3-)  (intracellular)
   Genes: DGo_CA2793

5. dimethyallyl diphosphate:NADP+ oxidoreductase (MNXR57608_i), EC 1.17.1.2
   Dimethylallyl diphosphate + H2O + NADP(+) ⇌ H(+) + NADPH + 1-hydroxy-2-methyl-2-(E)-butenyl 4-diphosphate  (intracellular)
   Genes: DGo_CA1768

6. (E)-4-hydroxy-3-methylbut-2-en-1-yl-diphosphate:oxidized ferredoxin oxidoreductase (hydrating) (MNXR57061_i), EC 1.17.7.1
   H(+) + 2-C-methyl-D-erythritol 2,4-cyclic diphosphate(2-) + 2 reduced ferredoxin ⇌ 2 oxidized ferredoxin + H2O + 1-hydroxy-2-methyl-2-(E)-butenyl 4-diphosphate  (intracellular)
   Genes: DGo_CA1222

7. R08210 (MNXR55241_i), EC 1.17.1.2
   Dimethylallyl diphosphate + H2O + NAD(+) ⇌ H(+) + NADH(2-) + 1-hydroxy-2-methyl-2-(E)-butenyl 4-diphosphate  (intracellular)
   Genes: DGo_CA1768

8. isopentenyl-diphosphate:NAD(P)+ oxidoreductase (MNXR57060_i), EC 1.17.1.2
   H2O + NADP(+) + Isopentenyl diphosphate ⇌ H(+) + NADPH + 1-hydroxy-2-methyl-2-(E)-butenyl 4-diphosphate  (intracellular)
   Genes: DGo_CA1768

9. isopentenyl-diphosphate:NAD+ oxidoreductase (MNXR55660_i), EC 1.17.1.2
   H2O + NAD(+) + Isopentenyl diphosphate ⇌ H(+) + NADH(2-) + 1-hydroxy-2-methyl-2-(E)-butenyl 4-diphosphate  (intracellular)
   Genes: DGo_CA1768

10. ATP:4-(Cytidine 5'-diphospho)-2-C-methyl-D-erythritol 2-phosphotransferase (MNXR1102_i), EC 2.7.1.148
   H(+) + 4-CDP-2-C-methyl-D-erythritol 2-phosphate + ADP ⇌ 4-CDP-2-C-methyl-D-erythritol(2-) + ATP  (intracellular)
   Genes: DGo_CA2792

11. 2-Phospho-4-(cytidine 5'-diphospho)-2-C-methyl-D-erythritol CMP-lyase (cyclizing) (MNXR3474_i), EC 4.6.1.12
   4-CDP-2-C-methyl-D-erythritol 2-phosphate ⇌ 2-C-methyl-D-erythritol 2,4-cyclic diphosphate(2-) + CMP  (intracellular)
   Genes: DGo_CA2852

12. Isopentenyl-diphosphate delta3-delta2-isomerase (MNXR55657_i), EC 5.3.3.2
   Dimethylallyl diphosphate ⇌ Isopentenyl diphosphate  (intracellular)
   Genes: DGo_CA2192

13. GPPSYN-RXN (MNXR55238_i), EC 2.5.1.1, 2.5.1.10, 2.5.1.29
   Dimethylallyl diphosphate + Isopentenyl diphosphate ⇌ Geranyl diphosphate + diphosphate(3-)  (intracellular)
   Genes: DGo_CA2188

14. Z-farnesyl diphosphate synthase (MNXR57259_i), EC 2.5.1.68
   3 H(+) + Geranyl diphosphate + Isopentenyl diphosphate ⇌ diphosphate(3-) + (2Z,6E)-Farnesyl diphosphate  (intracellular)
   Genes: DGo_CA2915

15. Geranyl-diphosphate:isopentenyl-diphosphate geranyltrans-transferase (MNXR55607_i), EC 2.5.1.1, 2.5.1.10, 2.5.1.29
   Geranyl diphosphate + Isopentenyl diphosphate ⇌ diphosphate(3-) + Farnesyl diphosphate  (intracellular)
   Genes: DGo_CA2188

16. trans,trans-Farnesyl-diphosphate:isopentenyl-diphosphate farnesyltranstransferase (MNXR55435_i), EC 2.5.1.29
   Farnesyl diphosphate + Isopentenyl diphosphate ⇌ diphosphate(3-) + Geranylgeranyl diphosphate  (intracellular)
   Genes: DGo_CA2188

17. (2E,6E)-farnesyl-diphosphate:isopentenyl-diphosphate farnesyltranstransferase (adding 5 isopentenyl units) (MNXR55805_i), EC 2.5.1.90
   Farnesyl diphosphate + 5 Isopentenyl diphosphate ⇌ 5 diphosphate(3-) + all-trans-Octaprenyl diphosphate  (intracellular)
   Genes: DGo_CA1239

Genes: DGo_CA1206, DGo_CA1669, DGo_CA2275, DGo_CA1513, DGo_CA1845, DGo_CA2793, DGo_CA2792, DGo_CA2852, DGo_CA1222, DGo_CA1768, DGo_CA2192, DGo_CA2188, DGo_CA2915, DGo_CA1239